Escherichia coli str. K-12 substr. MG1655 (cnapy-org/metabolic-pathway-maps): Tyrosine, Tryptophan, and Phenylalanine Metabolism
Organism: Escherichia coli str. K-12 substr. MG1655
20 reactions and 22 genes.

- D-Erythrose 4-phosphate + H2O + Phosphoenolpyruvate -> 2-Dehydro-3-deoxy-D-arabino-heptonate 7-phosphate + Phosphate in the cytosol. 3-deoxy-D-arabino-heptulosonate 7-phosphate synthetase (EC 2.5.1.54), encoded by aroG or aroF or aroH.
- 2-Dehydro-3-deoxy-D-arabino-heptonate 7-phosphate -> 3-Dehydroquinate + Phosphate in the cytosol. 3-dehydroquinate synthase (EC 4.2.3.4), encoded by aroB.
- 3-Dehydroquinate <-> 3-Dehydroshikimate + H2O in the cytosol. 3-dehydroquinate dehydratase, irreversible (EC 4.2.1.10), encoded by aroD.
- 3-Dehydroshikimate + H+ + NADPH <-> NADP+ + Shikimate in the cytosol. Shikimate dehydrogenase (EC 1.1.1.25, 1.1.1.282), encoded by aroE or ydiB.
- ATP + Shikimate -> ADP + H+ + Shikimate 5-phosphate in the cytosol. Shikimate kinase (EC 2.7.1.71), encoded by aroK or aroL.
- Phosphoenolpyruvate + Shikimate 5-phosphate <-> 5-O-(1-Carboxyvinyl)-3-phosphoshikimate + Phosphate in the cytosol. 3-phosphoshikimate 1-carboxyvinyltransferase (EC 2.5.1.19), encoded by aroA.
- 5-O-(1-Carboxyvinyl)-3-phosphoshikimate -> Chorismate + Phosphate in the cytosol. Chorismate synthase (EC 4.2.3.5), encoded by aroC.
- Chorismate + L-Glutamine -> Anthranilate + L-Glutamate + H+ + Pyruvate in the cytosol. Anthranilate synthase (EC 4.1.3.27), encoded by trpD and trpE.
- Anthranilate + 5-Phospho-alpha-D-ribose 1-diphosphate -> Diphosphate + N-(5-Phospho-D-ribosyl)anthranilate in the cytosol. Anthranilate phosphoribosyltransferase (EC 2.4.2.18), encoded by trpD.
- N-(5-Phospho-D-ribosyl)anthranilate -> 1-(2-Carboxyphenylamino)-1-deoxy-D-ribulose 5-phosphate in the cytosol. Phosphoribosylanthranilate isomerase (irreversible) (EC 5.3.1.24), encoded by trpC.
- 1-(2-Carboxyphenylamino)-1-deoxy-D-ribulose 5-phosphate + H+ -> C'-(3-Indolyl)-glycerol 3-phosphate + CO2 + H2O in the cytosol. Indole-3-glycerol-phosphate synthase (EC 4.1.1.48), encoded by trpC.
- C'-(3-Indolyl)-glycerol 3-phosphate + L-Serine -> Glyceraldehyde 3-phosphate + H2O + L-Tryptophan in the cytosol. Tryptophan synthase (indoleglycerol phosphate) (EC 4.2.1.20), encoded by trpA and trpB.
- H2O + L-Tryptophan <-> Indole + Ammonium + Pyruvate in the cytosol. Tryptophanase (L-tryptophan) (EC 4.1.99.1), encoded by tnaA.
- Indole + L-Serine -> H2O + L-Tryptophan in the cytosol. Tryptophan synthase (indole) (EC 4.2.1.122, 4.2.1.20), encoded by trpA and trpB.
- C'-(3-Indolyl)-glycerol 3-phosphate -> Glyceraldehyde 3-phosphate + Indole in the cytosol. Tryptophan synthase (indoleglycerol phosphate) (EC 4.1.2.8, 4.2.1.20), encoded by trpA and trpB.
- 2-Oxoglutarate + L-Phenylalanine <-> L-Glutamate + Phenylpyruvate in the cytosol. Phenylalanine transaminase (EC 2.6.1.1, 2.6.1.5, 2.6.1.57), encoded by ilvE or tyrB or aspC.
- 2-Oxoglutarate + L-Tyrosine <-> 3-(4-Hydroxyphenyl)pyruvate + L-Glutamate in the cytosol. Tyrosine transaminase (EC 2.6.1.1, 2.6.1.5, 2.6.1.57), encoded by tyrB or aspC.
- Chorismate -> Prephenate in the cytosol. Chorismate mutase (EC 5.4.99.5), encoded by pheA or tyrA.
- NAD+ + Prephenate -> 3-(4-Hydroxyphenyl)pyruvate + CO2 + NADH in the cytosol. Prephenate dehydrogenase (EC 1.3.1.12), encoded by tyrA.
- H+ + Prephenate -> CO2 + H2O + Phenylpyruvate in the cytosol. Prephenate dehydratase (EC 4.2.1.51, 4.2.1.91), encoded by pheA.

Genes: trpD, trpE, pheA, tyrA, aroC, aroG, aroF, aroH, aroD, aroB, trpC, ilvE, tyrB, aspC, aroA, aroE, ydiB, aroK, aroL, tnaA, trpA, trpB